SRR9220687.asm1 (Gibbons-Lab/2021_microbiome_course_data): PEP-dependent transporter
Organism: an organism or community that the file does not name
3 reactions and 2 genes.
The model file names no subsystems; reactions are grouped by the subsystem or pathway that their identifiers have in BiGG, VMH, KEGG or MetaCyc, so a group may be only a fragment of its pathway.

- L-fuculose [extracellular space] + Phosphoenolpyruvate [cytosol] -> L-Fuculose 1-phosphate [cytosol] + Pyruvate [cytosol]. FUCpts, no gene assigned.
- Alpha D-glucose [extracellular space] + Phosphoenolpyruvate [cytosol] -> Alpha-D-glucose 6 phosphate [cytosol] + Pyruvate [cytosol]. GLCADpts, encoded by k141_21_405.
- Phosphoenolpyruvate [cytosol] + D-Sorbitol [extracellular space] -> Pyruvate [cytosol] + D-Sorbitol 6-phosphate [cytosol]. D-sorbitol transport via PEP:Pyr PTS, encoded by k141_21_202.

Genes: k141_21_405, k141_21_202